Beta oxidation of odd-chain fatty acids (mitochondrial) in Homo sapiens
Subsystem of ecModel_batch (SysBioChalmers/EnzymeConstrained_humanModels), a genome-scale metabolic model of Homo sapiens. It holds 145 reactions and 12 genes.

reaction | equation | compartment | EC | gene rule | PMID
HMR 3396 | (10Z)-heptadecenoyl-CoA + 7 CoA + 6 FAD + 7 H2O + 7 NAD+ -> 7 acetyl-CoA + 6 FADH2 + 7 H+ + 7 NADH + propanoyl-CoA | mitochondria | - | - | -
HMR 3397 | 9-heptadecenoyl-CoA + 7 CoA + 6 FAD + 7 H2O + 7 NAD+ -> 7 acetyl-CoA + 6 FADH2 + 7 H+ + 7 NADH + propanoyl-CoA | mitochondria | - | - | -
(arm) | FAD + heneicosanoyl-CoA -> pmet_HMR_3170 | mitochondria | - | ACADVL or ACADL or ACADM or ACAD9 | -
(No1) | 6.825e-06 prot_P49748 [extracellular] + pmet_HMR_3170 [mitochondria] -> (2E)-heneicosenoyl-CoA [mitochondria] + FADH2 [mitochondria] | several | - | ACADVL | -
(arm) | (2E)-heneicosenoyl-CoA + H2O -> pmet_HMR_3171 | mitochondria | - | HADHA or EHHADH or ECHS1 | -
(No1) | 2.3837e-06 prot_P40939 [extracellular] + pmet_HMR_3171 [mitochondria] -> 3-hydroxyheneicosanoyl-CoA [mitochondria] | several | - | HADHA | -
(arm) | 3-hydroxyheneicosanoyl-CoA + NAD+ -> pmet_HMR_3172 | mitochondria | - | HSD17B10 or HADHA or HADH | -
(No1) | 1.5288e-07 prot_Q99714 [extracellular] + pmet_HMR_3172 [mitochondria] -> 3-oxoheneicosanoyl-CoA [mitochondria] + H+ [mitochondria] + NADH [mitochondria] | several | - | HSD17B10 | -
(arm) | 3-oxoheneicosanoyl-CoA + CoA -> pmet_HMR_3173 | mitochondria | - | HADHA or HADHB or ACAA2 | -
(No1) | 2.3837e-06 prot_P40939 [extracellular] + pmet_HMR_3173 [mitochondria] -> acetyl-CoA [mitochondria] + nonadecanoyl-CoA [mitochondria] | several | - | HADHA | -
(arm) | FAD + nonadecanoyl-CoA -> pmet_HMR_3174 | mitochondria | - | ACADVL or ACADL or ACADM or ACAD9 | -
(No1) | 6.825e-06 prot_P49748 [extracellular] + pmet_HMR_3174 [mitochondria] -> (2E)-nonadecenoyl-CoA [mitochondria] + FADH2 [mitochondria] | several | - | ACADVL | -
(arm) | (2E)-nonadecenoyl-CoA + H2O -> pmet_HMR_3175 | mitochondria | - | HADHA or EHHADH or ECHS1 | -
(No1) | 2.3837e-06 prot_P40939 [extracellular] + pmet_HMR_3175 [mitochondria] -> 3-hydroxynonadecanoyl-CoA [mitochondria] | several | - | HADHA | -
(arm) | 3-hydroxynonadecanoyl-CoA + NAD+ -> pmet_HMR_3176 | mitochondria | - | HSD17B10 or HADHA or HADH | -
(No1) | 1.5288e-07 prot_Q99714 [extracellular] + pmet_HMR_3176 [mitochondria] -> 3-oxononadecanoyl-CoA [mitochondria] + H+ [mitochondria] + NADH [mitochondria] | several | - | HSD17B10 | -
(arm) | 3-oxononadecanoyl-CoA + CoA -> pmet_HMR_3177 | mitochondria | - | HADHA or HADHB or ACAA2 | -
(No1) | 2.3837e-06 prot_P40939 [extracellular] + pmet_HMR_3177 [mitochondria] -> acetyl-CoA [mitochondria] + heptadecanoyl-CoA [mitochondria] | several | - | HADHA | -
(arm) | FAD + heptadecanoyl-CoA -> pmet_HMR_3178 | mitochondria | - | ACADVL or ACADL or ACADM or ACAD9 | -
(No1) | 6.825e-06 prot_P49748 [extracellular] + pmet_HMR_3178 [mitochondria] -> (2E)-heptadecenoyl-CoA [mitochondria] + FADH2 [mitochondria] | several | - | ACADVL | -
(arm) | (2E)-heptadecenoyl-CoA + H2O -> pmet_HMR_3179 | mitochondria | - | HADHA or EHHADH or ECHS1 | -
(No1) | 2.3837e-06 prot_P40939 [extracellular] + pmet_HMR_3179 [mitochondria] -> 3-hydroxyheptadecanoyl-CoA [mitochondria] | several | - | HADHA | -
(arm) | 3-hydroxyheptadecanoyl-CoA + NAD+ -> pmet_HMR_3180 | mitochondria | - | HSD17B10 or HADHA or HADH | -
(No1) | 1.5288e-07 prot_Q99714 [extracellular] + pmet_HMR_3180 [mitochondria] -> 3-oxoheptadecanoyl-CoA [mitochondria] + H+ [mitochondria] + NADH [mitochondria] | several | - | HSD17B10 | -
(arm) | 3-oxoheptadecanoyl-CoA + CoA -> pmet_HMR_3181 | mitochondria | - | HADHA or HADHB or ACAA2 | -
(No1) | 2.3837e-06 prot_P40939 [extracellular] + pmet_HMR_3181 [mitochondria] -> acetyl-CoA [mitochondria] + pentadecanoyl-CoA [mitochondria] | several | - | HADHA | -
(arm) | FAD + pentadecanoyl-CoA -> pmet_HMR_3182 | mitochondria | - | ACADVL or ACADL or ACADM or ACAD9 | -
(No1) | 6.825e-06 prot_P49748 [extracellular] + pmet_HMR_3182 [mitochondria] -> (2E)-pentadecenoyl-CoA [mitochondria] + FADH2 [mitochondria] | several | - | ACADVL | -
(arm) | (2E)-pentadecenoyl-CoA + H2O -> pmet_HMR_3183 | mitochondria | - | HADHA or EHHADH or ECHS1 | -
(No1) | 2.3837e-06 prot_P40939 [extracellular] + pmet_HMR_3183 [mitochondria] -> 3-hydroxypentadecanoyl-CoA [mitochondria] | several | - | HADHA | -
(arm) | 3-hydroxypentadecanoyl-CoA + NAD+ -> pmet_HMR_3184 | mitochondria | - | HSD17B10 or HADHA or HADH | -
(No1) | 1.5288e-07 prot_Q99714 [extracellular] + pmet_HMR_3184 [mitochondria] -> 3-oxopentadecanoyl-CoA [mitochondria] + H+ [mitochondria] + NADH [mitochondria] | several | - | HSD17B10 | -
(arm) | 3-oxopentadecanoyl-CoA + CoA -> pmet_HMR_3185 | mitochondria | - | HADHA or HADHB or ACAA2 | -
(No1) | 2.3837e-06 prot_P40939 [extracellular] + pmet_HMR_3185 [mitochondria] -> acetyl-CoA [mitochondria] + tridecanoyl-CoA [mitochondria] | several | - | HADHA | -
(arm) | FAD + tridecanoyl-CoA -> pmet_HMR_3186 | mitochondria | - | ACADVL or ACADL or ACADM or ACAD9 | -
(No1) | 6.825e-06 prot_P49748 [extracellular] + pmet_HMR_3186 [mitochondria] -> (2E)-tridecenoyl-CoA [mitochondria] + FADH2 [mitochondria] | several | - | ACADVL | -
(arm) | (2E)-tridecenoyl-CoA + H2O -> pmet_HMR_3187 | mitochondria | - | HADHA or EHHADH or ECHS1 | -
(No1) | 2.3837e-06 prot_P40939 [extracellular] + pmet_HMR_3187 [mitochondria] -> 3-hydroxytridecanoyl-CoA [mitochondria] | several | - | HADHA | -
(arm) | 3-hydroxytridecanoyl-CoA + NAD+ -> pmet_HMR_3188 | mitochondria | - | HSD17B10 or HADHA or HADH | -
(No1) | 1.5288e-07 prot_Q99714 [extracellular] + pmet_HMR_3188 [mitochondria] -> 3-oxotridecanoyl-CoA [mitochondria] + H+ [mitochondria] + NADH [mitochondria] | several | - | HSD17B10 | -
(arm) | 3-oxotridecanoyl-CoA + CoA -> pmet_HMR_3189 | mitochondria | - | HADHA or HADHB or ACAA2 | -
(No1) | 2.3837e-06 prot_P40939 [extracellular] + pmet_HMR_3189 [mitochondria] -> acetyl-CoA [mitochondria] + undecanoyl-CoA [mitochondria] | several | - | HADHA | -
(arm) | FAD + undecanoyl-CoA -> pmet_HMR_3190 | mitochondria | - | ACADM or ACAD9 | -
(No1) | 1.4468e-05 prot_P11310 [extracellular] + pmet_HMR_3190 [mitochondria] -> (2E)-undecenoyl-CoA [mitochondria] + FADH2 [mitochondria] | several | - | ACADM | -
(arm) | (2E)-undecenoyl-CoA + H2O -> pmet_HMR_3191 | mitochondria | - | HADHA or EHHADH or ECHS1 | -
(No1) | 2.3837e-06 prot_P40939 [extracellular] + pmet_HMR_3191 [mitochondria] -> 3-hydroxyundecanoyl-CoA [mitochondria] | several | - | HADHA | -
(arm) | 3-hydroxyundecanoyl-CoA + NAD+ -> pmet_HMR_3192 | mitochondria | - | HSD17B10 or HADHA or HADH | -
(No1) | 1.5288e-07 prot_Q99714 [extracellular] + pmet_HMR_3192 [mitochondria] -> 3-oxoundecanoyl-CoA [mitochondria] + H+ [mitochondria] + NADH [mitochondria] | several | - | HSD17B10 | -
(arm) | 3-oxoundecanoyl-CoA + CoA -> pmet_HMR_3193 | mitochondria | - | HADHA or HADHB or ACAA2 | -
(No1) | 2.3837e-06 prot_P40939 [extracellular] + pmet_HMR_3193 [mitochondria] -> acetyl-CoA [mitochondria] + nonanoyl-CoA [mitochondria] | several | - | HADHA | -
(arm) | FAD + nonanoyl-CoA -> pmet_HMR_3194 | mitochondria | - | ACADM or ACAD9 | -
(No1) | 1.4468e-05 prot_P11310 [extracellular] + pmet_HMR_3194 [mitochondria] -> (2E)-nonenoyl-CoA [mitochondria] + FADH2 [mitochondria] | several | - | ACADM | -
(arm) | (2E)-nonenoyl-CoA + H2O -> pmet_HMR_3195 | mitochondria | - | HADHA or EHHADH or ECHS1 | -
(No1) | 2.3837e-06 prot_P40939 [extracellular] + pmet_HMR_3195 [mitochondria] -> 3-hydroxynonanoyl-CoA [mitochondria] | several | - | HADHA | -
(arm) | 3-hydroxynonanoyl-CoA + NAD+ -> pmet_HMR_3196 | mitochondria | - | HSD17B10 or HADHA or HADH | -
(No1) | 1.5288e-07 prot_Q99714 [extracellular] + pmet_HMR_3196 [mitochondria] -> 3-oxononanoyl-CoA [mitochondria] + H+ [mitochondria] + NADH [mitochondria] | several | - | HSD17B10 | -
(arm) | 3-oxononanoyl-CoA + CoA -> pmet_HMR_3197 | mitochondria | - | HADHA or HADHB or ACAA2 | -
(No1) | 2.3837e-06 prot_P40939 [extracellular] + pmet_HMR_3197 [mitochondria] -> acetyl-CoA [mitochondria] + heptanoyl-CoA [mitochondria] | several | - | HADHA | -
(arm) | FAD + heptanoyl-CoA -> pmet_HMR_3198 | mitochondria | - | ACADM or ACAD9 | -
(No1) | 1.4468e-05 prot_P11310 [extracellular] + pmet_HMR_3198 [mitochondria] -> (2E)-heptenoyl-CoA [mitochondria] + FADH2 [mitochondria] | several | - | ACADM | -
(arm) | (2E)-heptenoyl-CoA + H2O -> pmet_HMR_3199 | mitochondria | - | HADHA or EHHADH or ECHS1 | -
(No1) | 2.3837e-06 prot_P40939 [extracellular] + pmet_HMR_3199 [mitochondria] -> 3-hydroxyheptanoyl-CoA [mitochondria] | several | - | HADHA | -
(arm) | 3-hydroxyheptanoyl-CoA + NAD+ -> pmet_HMR_3200 | mitochondria | - | HSD17B10 or HADHA or HADH | -
(No1) | 1.5288e-07 prot_Q99714 [extracellular] + pmet_HMR_3200 [mitochondria] -> 3-oxoheptanoyl-CoA [mitochondria] + H+ [mitochondria] + NADH [mitochondria] | several | - | HSD17B10 | -
(arm) | 3-oxoheptanoyl-CoA + CoA -> pmet_HMR_3201 | mitochondria | - | HADHA or HADHB or ACAA2 | -
(No1) | 2.3837e-06 prot_P40939 [extracellular] + pmet_HMR_3201 [mitochondria] -> acetyl-CoA [mitochondria] + pentanoyl-CoA [mitochondria] | several | - | HADHA | -
(No1) | FAD [mitochondria] + pentanoyl-CoA [mitochondria] + 1.1338e-05 prot_P45954 [extracellular] -> (2E)-pentenoyl-CoA [mitochondria] + FADH2 [mitochondria] | several | - | ACADSB | -
(arm) | (2E)-pentenoyl-CoA + H2O -> pmet_HMR_3203 | mitochondria | - | HADHA or EHHADH or ECHS1 | -
(No1) | 2.3837e-06 prot_P40939 [extracellular] + pmet_HMR_3203 [mitochondria] -> 3-hydroxypentanoyl-CoA [mitochondria] | several | - | HADHA | -
(arm) | 3-hydroxypentanoyl-CoA + NAD+ -> pmet_HMR_3204 | mitochondria | - | HSD17B10 or HADHA or HADH | -
(No1) | 1.5288e-07 prot_Q99714 [extracellular] + pmet_HMR_3204 [mitochondria] -> 3-oxopentanoyl-CoA [mitochondria] + H+ [mitochondria] + NADH [mitochondria] | several | - | HSD17B10 | -
(arm) | 3-oxopentanoyl-CoA + CoA -> pmet_HMR_3205 | mitochondria | - | HADHA or HADHB or ACAA2 | -
(No1) | 2.3837e-06 prot_P40939 [extracellular] + pmet_HMR_3205 [mitochondria] -> acetyl-CoA [mitochondria] + propanoyl-CoA [mitochondria] | several | - | HADHA | -
(No2) | 1.8769e-05 prot_P55084 [extracellular] + pmet_HMR_3205 [mitochondria] -> acetyl-CoA [mitochondria] + propanoyl-CoA [mitochondria] | several | - | HADHB | -
(No3) | 1.8769e-05 prot_P42765 [extracellular] + pmet_HMR_3205 [mitochondria] -> acetyl-CoA [mitochondria] + propanoyl-CoA [mitochondria] | several | - | ACAA2 | -
(No2) | 2.3837e-06 prot_P40939 [extracellular] + pmet_HMR_3204 [mitochondria] -> 3-oxopentanoyl-CoA [mitochondria] + H+ [mitochondria] + NADH [mitochondria] | several | - | HADHA | -
(No3) | 1.5288e-07 prot_Q16836 [extracellular] + pmet_HMR_3204 [mitochondria] -> 3-oxopentanoyl-CoA [mitochondria] + H+ [mitochondria] + NADH [mitochondria] | several | - | HADH | -
(No2) | 1.5288e-07 prot_Q08426 [extracellular] + pmet_HMR_3203 [mitochondria] -> 3-hydroxypentanoyl-CoA [mitochondria] | several | - | EHHADH | -
(No3) | 4.9017e-08 prot_P30084 [extracellular] + pmet_HMR_3203 [mitochondria] -> 3-hydroxypentanoyl-CoA [mitochondria] | several | - | ECHS1 | -
(No2) | 1.8769e-05 prot_P55084 [extracellular] + pmet_HMR_3201 [mitochondria] -> acetyl-CoA [mitochondria] + pentanoyl-CoA [mitochondria] | several | - | HADHB | -
(No3) | 1.8769e-05 prot_P42765 [extracellular] + pmet_HMR_3201 [mitochondria] -> acetyl-CoA [mitochondria] + pentanoyl-CoA [mitochondria] | several | - | ACAA2 | -
(No2) | 2.3837e-06 prot_P40939 [extracellular] + pmet_HMR_3200 [mitochondria] -> 3-oxoheptanoyl-CoA [mitochondria] + H+ [mitochondria] + NADH [mitochondria] | several | - | HADHA | -
(No3) | 1.5288e-07 prot_Q16836 [extracellular] + pmet_HMR_3200 [mitochondria] -> 3-oxoheptanoyl-CoA [mitochondria] + H+ [mitochondria] + NADH [mitochondria] | several | - | HADH | -
(No2) | 1.5288e-07 prot_Q08426 [extracellular] + pmet_HMR_3199 [mitochondria] -> 3-hydroxyheptanoyl-CoA [mitochondria] | several | - | EHHADH | -
(No3) | 4.9017e-08 prot_P30084 [extracellular] + pmet_HMR_3199 [mitochondria] -> 3-hydroxyheptanoyl-CoA [mitochondria] | several | - | ECHS1 | -
(No2) | 2.8637e-08 prot_Q9H845 [extracellular] + pmet_HMR_3198 [mitochondria] -> (2E)-heptenoyl-CoA [mitochondria] + FADH2 [mitochondria] | several | - | ACAD9 | -
(No2) | 1.8769e-05 prot_P55084 [extracellular] + pmet_HMR_3197 [mitochondria] -> acetyl-CoA [mitochondria] + heptanoyl-CoA [mitochondria] | several | - | HADHB | -
(No3) | 1.8769e-05 prot_P42765 [extracellular] + pmet_HMR_3197 [mitochondria] -> acetyl-CoA [mitochondria] + heptanoyl-CoA [mitochondria] | several | - | ACAA2 | -
(No2) | 2.3837e-06 prot_P40939 [extracellular] + pmet_HMR_3196 [mitochondria] -> 3-oxononanoyl-CoA [mitochondria] + H+ [mitochondria] + NADH [mitochondria] | several | - | HADHA | -
(No3) | 1.5288e-07 prot_Q16836 [extracellular] + pmet_HMR_3196 [mitochondria] -> 3-oxononanoyl-CoA [mitochondria] + H+ [mitochondria] + NADH [mitochondria] | several | - | HADH | -
(No2) | 1.5288e-07 prot_Q08426 [extracellular] + pmet_HMR_3195 [mitochondria] -> 3-hydroxynonanoyl-CoA [mitochondria] | several | - | EHHADH | -
(No3) | 4.9017e-08 prot_P30084 [extracellular] + pmet_HMR_3195 [mitochondria] -> 3-hydroxynonanoyl-CoA [mitochondria] | several | - | ECHS1 | -
(No2) | 2.8637e-08 prot_Q9H845 [extracellular] + pmet_HMR_3194 [mitochondria] -> (2E)-nonenoyl-CoA [mitochondria] + FADH2 [mitochondria] | several | - | ACAD9 | -
(No2) | 1.8769e-05 prot_P55084 [extracellular] + pmet_HMR_3193 [mitochondria] -> acetyl-CoA [mitochondria] + nonanoyl-CoA [mitochondria] | several | - | HADHB | -
(No3) | 1.8769e-05 prot_P42765 [extracellular] + pmet_HMR_3193 [mitochondria] -> acetyl-CoA [mitochondria] + nonanoyl-CoA [mitochondria] | several | - | ACAA2 | -
(No2) | 2.3837e-06 prot_P40939 [extracellular] + pmet_HMR_3192 [mitochondria] -> 3-oxoundecanoyl-CoA [mitochondria] + H+ [mitochondria] + NADH [mitochondria] | several | - | HADHA | -
(No3) | 1.5288e-07 prot_Q16836 [extracellular] + pmet_HMR_3192 [mitochondria] -> 3-oxoundecanoyl-CoA [mitochondria] + H+ [mitochondria] + NADH [mitochondria] | several | - | HADH | -
(No2) | 1.5288e-07 prot_Q08426 [extracellular] + pmet_HMR_3191 [mitochondria] -> 3-hydroxyundecanoyl-CoA [mitochondria] | several | - | EHHADH | -
(No3) | 4.9017e-08 prot_P30084 [extracellular] + pmet_HMR_3191 [mitochondria] -> 3-hydroxyundecanoyl-CoA [mitochondria] | several | - | ECHS1 | -
(No2) | 2.8637e-08 prot_Q9H845 [extracellular] + pmet_HMR_3190 [mitochondria] -> (2E)-undecenoyl-CoA [mitochondria] + FADH2 [mitochondria] | several | - | ACAD9 | -
(No2) | 1.8769e-05 prot_P55084 [extracellular] + pmet_HMR_3189 [mitochondria] -> acetyl-CoA [mitochondria] + undecanoyl-CoA [mitochondria] | several | - | HADHB | -
(No3) | 1.8769e-05 prot_P42765 [extracellular] + pmet_HMR_3189 [mitochondria] -> acetyl-CoA [mitochondria] + undecanoyl-CoA [mitochondria] | several | - | ACAA2 | -
(No2) | 2.3837e-06 prot_P40939 [extracellular] + pmet_HMR_3188 [mitochondria] -> 3-oxotridecanoyl-CoA [mitochondria] + H+ [mitochondria] + NADH [mitochondria] | several | - | HADHA | -
(No3) | 1.5288e-07 prot_Q16836 [extracellular] + pmet_HMR_3188 [mitochondria] -> 3-oxotridecanoyl-CoA [mitochondria] + H+ [mitochondria] + NADH [mitochondria] | several | - | HADH | -
(No2) | 1.5288e-07 prot_Q08426 [extracellular] + pmet_HMR_3187 [mitochondria] -> 3-hydroxytridecanoyl-CoA [mitochondria] | several | - | EHHADH | -
(No3) | 4.9017e-08 prot_P30084 [extracellular] + pmet_HMR_3187 [mitochondria] -> 3-hydroxytridecanoyl-CoA [mitochondria] | several | - | ECHS1 | -
(No2) | 0.00012346 prot_P28330 [extracellular] + pmet_HMR_3186 [mitochondria] -> (2E)-tridecenoyl-CoA [mitochondria] + FADH2 [mitochondria] | several | - | ACADL | -
(No3) | 1.4468e-05 prot_P11310 [extracellular] + pmet_HMR_3186 [mitochondria] -> (2E)-tridecenoyl-CoA [mitochondria] + FADH2 [mitochondria] | several | - | ACADM | -
(No4) | 2.8637e-08 prot_Q9H845 [extracellular] + pmet_HMR_3186 [mitochondria] -> (2E)-tridecenoyl-CoA [mitochondria] + FADH2 [mitochondria] | several | - | ACAD9 | -
(No2) | 1.8769e-05 prot_P55084 [extracellular] + pmet_HMR_3185 [mitochondria] -> acetyl-CoA [mitochondria] + tridecanoyl-CoA [mitochondria] | several | - | HADHB | -
(No3) | 1.8769e-05 prot_P42765 [extracellular] + pmet_HMR_3185 [mitochondria] -> acetyl-CoA [mitochondria] + tridecanoyl-CoA [mitochondria] | several | - | ACAA2 | -
(No2) | 2.3837e-06 prot_P40939 [extracellular] + pmet_HMR_3184 [mitochondria] -> 3-oxopentadecanoyl-CoA [mitochondria] + H+ [mitochondria] + NADH [mitochondria] | several | - | HADHA | -
(No3) | 1.5288e-07 prot_Q16836 [extracellular] + pmet_HMR_3184 [mitochondria] -> 3-oxopentadecanoyl-CoA [mitochondria] + H+ [mitochondria] + NADH [mitochondria] | several | - | HADH | -
(No2) | 1.5288e-07 prot_Q08426 [extracellular] + pmet_HMR_3183 [mitochondria] -> 3-hydroxypentadecanoyl-CoA [mitochondria] | several | - | EHHADH | -
(No3) | 4.9017e-08 prot_P30084 [extracellular] + pmet_HMR_3183 [mitochondria] -> 3-hydroxypentadecanoyl-CoA [mitochondria] | several | - | ECHS1 | -
(No2) | 0.00012346 prot_P28330 [extracellular] + pmet_HMR_3182 [mitochondria] -> (2E)-pentadecenoyl-CoA [mitochondria] + FADH2 [mitochondria] | several | - | ACADL | -
(No3) | 1.4468e-05 prot_P11310 [extracellular] + pmet_HMR_3182 [mitochondria] -> (2E)-pentadecenoyl-CoA [mitochondria] + FADH2 [mitochondria] | several | - | ACADM | -
(No4) | 2.8637e-08 prot_Q9H845 [extracellular] + pmet_HMR_3182 [mitochondria] -> (2E)-pentadecenoyl-CoA [mitochondria] + FADH2 [mitochondria] | several | - | ACAD9 | -
(No2) | 1.8769e-05 prot_P55084 [extracellular] + pmet_HMR_3181 [mitochondria] -> acetyl-CoA [mitochondria] + pentadecanoyl-CoA [mitochondria] | several | - | HADHB | -
(No3) | 1.8769e-05 prot_P42765 [extracellular] + pmet_HMR_3181 [mitochondria] -> acetyl-CoA [mitochondria] + pentadecanoyl-CoA [mitochondria] | several | - | ACAA2 | -
(No2) | 2.3837e-06 prot_P40939 [extracellular] + pmet_HMR_3180 [mitochondria] -> 3-oxoheptadecanoyl-CoA [mitochondria] + H+ [mitochondria] + NADH [mitochondria] | several | - | HADHA | -
(No3) | 1.5288e-07 prot_Q16836 [extracellular] + pmet_HMR_3180 [mitochondria] -> 3-oxoheptadecanoyl-CoA [mitochondria] + H+ [mitochondria] + NADH [mitochondria] | several | - | HADH | -
(No2) | 1.5288e-07 prot_Q08426 [extracellular] + pmet_HMR_3179 [mitochondria] -> 3-hydroxyheptadecanoyl-CoA [mitochondria] | several | - | EHHADH | -
(No3) | 4.9017e-08 prot_P30084 [extracellular] + pmet_HMR_3179 [mitochondria] -> 3-hydroxyheptadecanoyl-CoA [mitochondria] | several | - | ECHS1 | -
(No2) | 0.00012346 prot_P28330 [extracellular] + pmet_HMR_3178 [mitochondria] -> (2E)-heptadecenoyl-CoA [mitochondria] + FADH2 [mitochondria] | several | - | ACADL | -
(No3) | 1.4468e-05 prot_P11310 [extracellular] + pmet_HMR_3178 [mitochondria] -> (2E)-heptadecenoyl-CoA [mitochondria] + FADH2 [mitochondria] | several | - | ACADM | -
(No4) | 2.8637e-08 prot_Q9H845 [extracellular] + pmet_HMR_3178 [mitochondria] -> (2E)-heptadecenoyl-CoA [mitochondria] + FADH2 [mitochondria] | several | - | ACAD9 | -
(No2) | 1.8769e-05 prot_P55084 [extracellular] + pmet_HMR_3177 [mitochondria] -> acetyl-CoA [mitochondria] + heptadecanoyl-CoA [mitochondria] | several | - | HADHB | -
(No3) | 1.8769e-05 prot_P42765 [extracellular] + pmet_HMR_3177 [mitochondria] -> acetyl-CoA [mitochondria] + heptadecanoyl-CoA [mitochondria] | several | - | ACAA2 | -
(No2) | 2.3837e-06 prot_P40939 [extracellular] + pmet_HMR_3176 [mitochondria] -> 3-oxononadecanoyl-CoA [mitochondria] + H+ [mitochondria] + NADH [mitochondria] | several | - | HADHA | -
(No3) | 1.5288e-07 prot_Q16836 [extracellular] + pmet_HMR_3176 [mitochondria] -> 3-oxononadecanoyl-CoA [mitochondria] + H+ [mitochondria] + NADH [mitochondria] | several | - | HADH | -
(No2) | 1.5288e-07 prot_Q08426 [extracellular] + pmet_HMR_3175 [mitochondria] -> 3-hydroxynonadecanoyl-CoA [mitochondria] | several | - | EHHADH | -
(No3) | 4.9017e-08 prot_P30084 [extracellular] + pmet_HMR_3175 [mitochondria] -> 3-hydroxynonadecanoyl-CoA [mitochondria] | several | - | ECHS1 | -
(No2) | 0.00012346 prot_P28330 [extracellular] + pmet_HMR_3174 [mitochondria] -> (2E)-nonadecenoyl-CoA [mitochondria] + FADH2 [mitochondria] | several | - | ACADL | -
(No3) | 1.4468e-05 prot_P11310 [extracellular] + pmet_HMR_3174 [mitochondria] -> (2E)-nonadecenoyl-CoA [mitochondria] + FADH2 [mitochondria] | several | - | ACADM | -
(No4) | 2.8637e-08 prot_Q9H845 [extracellular] + pmet_HMR_3174 [mitochondria] -> (2E)-nonadecenoyl-CoA [mitochondria] + FADH2 [mitochondria] | several | - | ACAD9 | -
(No2) | 1.8769e-05 prot_P55084 [extracellular] + pmet_HMR_3173 [mitochondria] -> acetyl-CoA [mitochondria] + nonadecanoyl-CoA [mitochondria] | several | - | HADHB | -
(No3) | 1.8769e-05 prot_P42765 [extracellular] + pmet_HMR_3173 [mitochondria] -> acetyl-CoA [mitochondria] + nonadecanoyl-CoA [mitochondria] | several | - | ACAA2 | -
(No2) | 2.3837e-06 prot_P40939 [extracellular] + pmet_HMR_3172 [mitochondria] -> 3-oxoheneicosanoyl-CoA [mitochondria] + H+ [mitochondria] + NADH [mitochondria] | several | - | HADHA | -
(No3) | 1.5288e-07 prot_Q16836 [extracellular] + pmet_HMR_3172 [mitochondria] -> 3-oxoheneicosanoyl-CoA [mitochondria] + H+ [mitochondria] + NADH [mitochondria] | several | - | HADH | -
(No2) | 1.5288e-07 prot_Q08426 [extracellular] + pmet_HMR_3171 [mitochondria] -> 3-hydroxyheneicosanoyl-CoA [mitochondria] | several | - | EHHADH | -
(No3) | 4.9017e-08 prot_P30084 [extracellular] + pmet_HMR_3171 [mitochondria] -> 3-hydroxyheneicosanoyl-CoA [mitochondria] | several | - | ECHS1 | -
(No2) | 0.00012346 prot_P28330 [extracellular] + pmet_HMR_3170 [mitochondria] -> (2E)-heneicosenoyl-CoA [mitochondria] + FADH2 [mitochondria] | several | - | ACADL | -
(No3) | 1.4468e-05 prot_P11310 [extracellular] + pmet_HMR_3170 [mitochondria] -> (2E)-heneicosenoyl-CoA [mitochondria] + FADH2 [mitochondria] | several | - | ACADM | -
(No4) | 2.8637e-08 prot_Q9H845 [extracellular] + pmet_HMR_3170 [mitochondria] -> (2E)-heneicosenoyl-CoA [mitochondria] + FADH2 [mitochondria] | several | - | ACAD9 | -

Genes: ACADVL, ACADL, ACADM, ACAD9, HADHA, EHHADH, ECHS1, HSD17B10, HADH, HADHB, ACAA2, ACADSB